MGYG000313469.gff (ParkinsonLab/ChickenGIT_modeling): L-homocysteine biosynthesis
Organism: an organism or community that the file does not name
3 reactions and 3 genes.

1. O-acetyl-L-homoserine:methanethiol 3-amino-3-carboxypropyltransferase, EC 2.5.1.49
   MTTL + O-Acetyl-L-homoserine -> H+ + L-Methionine + Acetate  (cytosol)
   Genes: MGYG000313469_136_334_1581 or MGYG000313469_3_14014_15270

2. O-acetyl-L-homoserine:hydrogen sulfide S-(3-amino-3-carboxypropyl)transferase, EC 2.5.1.49
   O-Acetyl-L-homoserine + H2S -> Acetate + Homocysteine  (cytosol)
   Genes: MGYG000313469_136_334_1581 or MGYG000313469_3_14014_15270

3. O3-acetyl-L-serine:thiosulfate 2-amino-2-carboxyethyltransferase (reducing, L-cysteine-forming), EC 2.5.1.49
   O-Acetyl-L-serine + H2S2O3 + trdrd -> H+ + Acetate + L-Cysteine + trdox + Sulfite  (cytosol)
   Genes: MGYG000313469_136_334_1581 or MGYG000313469_13_14675_15583 or MGYG000313469_3_14014_15270

Genes: MGYG000313469_136_334_1581, MGYG000313469_3_14014_15270, MGYG000313469_13_14675_15583